Plant polysaccharide degradation in Enterococcus faecalis T4
Subsystem of AGORA2 Enterococcus faecalis T4, a genome-scale metabolic model of Enterococcus faecalis T4, version 2.01. It holds 3 reactions.

1. Beta-2-1 fructan degradation, extracellular, EC 3.2.1.65
   2 H2O + Kestose (2 fru, 1 glc inulin-type fructo-oligosaccharide) => 2 D-Fructose + D-glucose  (extracellular space)

2. Beta-2-1 fructan degradation, extracellular, EC 3.2.1.65
   4 H2O + Kestopentaose (4 fru, 1 glc inulin-type fructo-oligosaccharide) => 4 D-Fructose + D-glucose  (extracellular space)

3. Beta-2-1 fructan degradation, extracellular, EC 3.2.1.65
   3 H2O + Kestotetraose (3 fru, 1 glc inulin-type fructo-oligosaccharide) => 3 D-Fructose + D-glucose  (extracellular space)